Exchange and demand reactions in Campylobacter jejuni subsp jejuni NCTC 11168 ATCC 700819
Subsystem of EMBL GEMs Campylobacter jejuni subsp jejuni NCTC 11168 ATCC 700819, a genome-scale metabolic model of Campylobacter jejuni subsp jejuni NCTC 11168 ATCC 700819. It holds 108 reactions.

Boundary reactions, extracellular space, both ways: H2O; H+; 2-Phosphoglycolate; L-Leucine; 3-Hydroxypropanoate; 3-Oxoadipate; 4-Hydroxy-benzyl alcohol; 4-Hydroxybenzoate; L-Alanine; Chloride; L-alanine-D-glutamate-meso-2,6-diaminoheptanedioate-D-alanine; 4-Aminobutanoate; Acetaldehyde; Acetate; Phosphate; Inosine; Ammonium; Adenine; 2-Oxoglutarate; L-Malate; L-Asparagine; D-Alanine; L-Glutamine; L-Serine; L-Threonine; L-Arginine; Allantoin; Cys-Gly; N-Acetyl-D-glucosamine(anhydrous)N-Acetylmuramic acid; D Arabinose; Fe3+; L-Aspartate; Potassium; L-Proline; Methanol; Butyrate (n-C4:0); Benzoate; Calcium; Citrate; Magnesium; Mn2+; Co2+; Zinc; Succinate; Formate; Oxalate; CO2; P-Cresol; Cu2+; Cu+; O2; L-Glutamate; Decanoate (n-C10:0); Phosphoethanolamine KDO(2)-lipid (A); Ethanol; H2; Formaldehyde; Fe2+; L-Fucose; Fumarate; D-Galactose; D-Glucuronate 1-phosphate; D-Glucuronate; Glycolate; Glycerol; 4-Amino-4-deoxy-L-arabinose modified core oligosaccharide lipid A (G. metallireducens, variant 1); Guanine; Hydrogen sulfide; Protoheme; 4-Hydroxyphenylacetate; Hypoxanthine; L-Isoleucine; KDO(2)-lipid IV(A); L-alanine-L-glutamate; L-Lactate; D-Mannose 1-phosphate; L-Methionine; Molybdate; Nicotinate; Nitrite; Nitrate; Nitric oxide; Oxaloacetate; Undecaprenyl diphosphate galactose-rhamnose-mannose-abequose-acetyl; Orotate; Propionate (n-C3:0); D-O-Phosphoserine; Putrescine; Pyruvate; Sulfate; Urate; L-Valine; Ribitol; Spermidine; D-Ribose; Shikimate; Sulfite; Sulfur; Thymine; Toluene; Thiosulfate; Tetradecenoate (n-C14:1); Undecaprenyl phosphate; Xanthosine.

Boundary reactions, cytosol, leaves the system: 2-Octaprenyl-6-hydroxyphenol; 4-Hydroxy-benzyl alcohol; Bis-molybdopterin guanine dinucleotide; 4-hydroxy-5-methyl-3(2H)-furanone.